Transport, Outer Membrane Porin in an organism or community that the file does not name
Subsystem of CP063780 (sDiegoMart/coralme), a genome-scale metabolic model of an organism or community that the file does not name. It holds 120 reactions and 8 genes.
The model file names no subsystems; reactions are grouped by the subsystem or pathway that their identifiers have in BiGG, VMH, KEGG or MetaCyc, so a group may be only a fragment of its pathway.

reaction | equation | compartment | EC | gene rule | PMID
4-aminobutyrate transport via diffusion (extracellular to periplasm) | 4-Aminobutanoate [extracellular space] <=> 4-Aminobutanoate [periplasm] | several | - | - | -
Cisaconitat transport via diffusion extracellular to periplasm | Cis-Aconitate [extracellular space] <=> Cis-Aconitate [periplasm] | several | - | G_PA14_54520 [IH404_08650] | -
Acetate transport via diffusion (extracellular to periplasm) | Acetate [extracellular space] <=> Acetate [periplasm] | several | - | - | -
Adenine transport via diffusion (extracellular to periplasm) | Adenine [extracellular space] <=> Adenine [periplasm] | several | - | - | -
Alpha-ketoglutarate transport via diffusion (extracellular to periplasm) | 2-Oxoglutarate [extracellular space] <=> 2-Oxoglutarate [periplasm] | several | - | - | -
L-alanine transport via diffusion (extracellular to periplasm) | L-Alanine [extracellular space] <=> L-Alanine [periplasm] | several | - | - | -
Allantoin transport via diffusion (extracellular to periplasm) | Allantoin [extracellular space] <=> Allantoin [periplasm] | several | - | - | -
L-arabinose transport via diffusion (extracellular to periplasm) | L-Arabinose [extracellular space] <=> L-Arabinose [periplasm] | several | - | - | -
L-aspartate transport via diffusion (extracellular to periplasm) | L-Aspartate [extracellular space] <=> L-Aspartate [periplasm] | several | - | - | -
Butanesulfonate transport via diffusion (extracellular to periplasm) | Butanesulfonate [extracellular space] <=> Butanesulfonate [periplasm] | several | - | G_PA14_03800 [IH404_27240] | -
Calcium (Ca+2) transport via diffusion (extracellular to periplasm) | Calcium [extracellular space] <=> Calcium [periplasm] | several | 3.6.3.8 | - | -
Cadmium (Cd+2) transport via diffusion (extracellular to periplasm) | Cadmium [extracellular space] <=> Cadmium [periplasm] | several | - | - | -
Citrate transport via diffusion (extracellular to periplasm) | Citrate [extracellular space] <=> Citrate [periplasm] | several | - | G_PA14_54520 [IH404_08650] | -
Chloride (Cl-1) transport via diffusion (extracellular to periplasm) | Chloride [extracellular space] <=> Chloride [periplasm] | several | - | - | -
Chloramphenicol transport via diffusion (extracellular to periplasm) | Chloramphenicol [extracellular space] <=> Chloramphenicol [periplasm] | several | - | - | -
CO2 transport via diffusion (extracellular to periplasm) | CO2 [extracellular space] <=> CO2 [periplasm] | several | - | G_PA_s0001 [PA_s0001] | -
Cobalt (Co+2) transport via diffusion (extracellular to periplasm) | Co2+ [extracellular space] <=> Co2+ [periplasm] | several | - | - | -
L-carnitine transport via diffusion (extracellular to periplasm) | L-Carnitine [extracellular space] <=> L-Carnitine [periplasm] | several | - | - | -
Cytosine transport via diffusion (extracellular to periplasm) | Cytosine [extracellular space] <=> Cytosine [periplasm] | several | - | - | -
Copper (Cu+2) transport via diffusion (extracellular to periplasm) | Cu2+ [extracellular space] <=> Cu2+ [periplasm] | several | - | - | -
Copper (Cu+1) transport via diffusion (extracellular to periplasm) | Cu+ [extracellular space] <=> Cu+ [periplasm] | several | - | - | -
D-lactate transport via diffusion (extracellular to periplasm) | D-Lactate [extracellular space] <=> D-Lactate [periplasm] | several | - | - | -
Ethanolamine transport via diffusion (extracellular) | Ethanolamine [extracellular space] <=> Ethanolamine [periplasm] | several | - | - | -
Ethanesulfonate transport via diffusion (extracellular to periplasm) | Ethanesulfonate [extracellular space] <=> Ethanesulfonate [periplasm] | several | - | G_PA14_03800 [IH404_27240] | -
Ethanol transport via diffusion (extracellular to periplasm) | Ethanol [extracellular space] <=> Ethanol [periplasm] | several | - | - | -
Iron (II) transport via diffusion (extracellular to periplasm) | Fe2+ [extracellular space] <=> Fe2+ [periplasm] | several | - | - | -
Formate transport via diffusion (extracellular to periplasm) | Formate [extracellular space] <=> Formate [periplasm] | several | - | - | -
Fumarate transport via diffusion (extracellular to periplasm) | Fumarate [extracellular space] <=> Fumarate [periplasm] | several | - | - | -
Glycero-3-phosphocholine transport via diffusion (extracellular to periplasm) | Sn-Glycero-3-phosphocholine [extracellular space] <=> Sn-Glycero-3-phosphocholine [periplasm] | several | - | - | -
Glycero-3-phospho-1-inositol transport via diffusion (extracellular to periplasm) | Sn-Glycero-3-phospho-1-inositol [extracellular space] <=> Sn-Glycero-3-phospho-1-inositol [periplasm] | several | - | - | -
Glycerophosphserine transport via diffusion (extracellular to periplasm) | Glycerophosphoserine [extracellular space] <=> Glycerophosphoserine [periplasm] | several | - | - | -
D-galactonate transport via diffusion (extracellular to periplasm) | D-Galactonate [extracellular space] <=> D-Galactonate [periplasm] | several | - | - | -
D-galactarte transport via diffusion (extracellular to periplasm) | D-Galactarate [extracellular space] <=> D-Galactarate [periplasm] | several | - | - | -
D-galacturonate transport via diffusion (extracellular to periplasm) | D-Galacturonate [extracellular space] <=> D-Galacturonate [periplasm] | several | - | - | -
D-glucarate transport via diffusion (extracellular to periplasm) | D-Glucarate [extracellular space] <=> D-Glucarate [periplasm] | several | - | - | -
Glucose transport via diffusion (extracellular to periplasm) | D-Glucose [extracellular space] <=> D-Glucose [periplasm] | several | - | G_PA14_23030 [IH404_22070] | -
D-glucuronat transport via diffusion (extracellular to periplasm) | D-Glucuronate [extracellular space] <=> D-Glucuronate [periplasm] | several | - | - | -
Glyceraldehyde transport via diffusion (extracellular to periplasm) | D-Glyceraldehyde [extracellular space] <=> D-Glyceraldehyde [periplasm] | several | - | - | -
Glycine betaine transport via diffusion (extracellular to periplasm) | Glycine betaine [extracellular space] <=> Glycine betaine [periplasm] | several | - | - | -
Glycerol-2-phosphate transport via diffusion (extracellular to periplasm) | Glycerol 2-phosphate [extracellular space] <=> Glycerol 2-phosphate [periplasm] | several | - | - | -
Glycerol transport via diffusion (extracellular to periplasm) | Glycerol [extracellular space] <=> Glycerol [periplasm] | several | - | G_PA14_23030 [IH404_22070] | -
H2O transport via diffusion (extracellular to periplasm) | H2O [extracellular space] <=> H2O [periplasm] | several | - | G_PA_s0001 [PA_s0001] | -
Hydrogen transport via diffusion (extracellular to periplasm) | H2 [extracellular space] <=> H2 [periplasm] | several | - | - | -
Mercury (Hg+2) transport via diffusion (extracellular to periplasm) | Hg2+ [extracellular space] <=> Hg2+ [periplasm] | several | - | - | -
L-histidine transport via diffusion (extracellular to periplasm) | L-Histidine [extracellular space] <=> L-Histidine [periplasm] | several | - | G_PA14_02020 [IH404_06120] | -
L-homoserine transport via diffusion (extracellular to periplasm) | L-Homoserine [extracellular space] <=> L-Homoserine [periplasm] | several | - | - | -
Proton transport via diffusion (extracellular to periplasm) | H+ [extracellular space] <=> H+ [periplasm] | several | - | - | -
Hypoxanthine transport via diffusion (extracellular to periplasm) | Hypoxanthine [extracellular space] <=> Hypoxanthine [periplasm] | several | - | - | -
Citrate transport via diffusion extracellular to periplasm | Isocitrate [extracellular space] <=> Isocitrate [periplasm] | several | - | G_PA14_54520 [IH404_08650] | -
L-isoleucine transport via diffusion (extracellular to periplasm) | L-Isoleucine [extracellular space] <=> L-Isoleucine [periplasm] | several | - | - | -
Inositol transport via diffusion (extracellular to periplasm) | Myo-Inositol [extracellular space] <=> Myo-Inositol [periplasm] | several | - | - | -
Isethionate transport via diffusion (extracellular to periplasm) | Isethionic acid [extracellular space] <=> Isethionic acid [periplasm] | several | - | G_PA14_03800 [IH404_27240] | -
Potassium transport via diffusion (extracellular to periplasm) | Potassium [extracellular space] <=> Potassium [periplasm] | several | - | - | -
L-leucine transport via diffusion (extracellular to periplasm) | L-Leucine [extracellular space] <=> L-Leucine [periplasm] | several | - | - | -
L-lactate transport via diffusion (extracellular to periplasm) | L-Lactate [extracellular space] <=> L-Lactate [periplasm] | several | - | - | -
Malate transport via diffusion (extracellular to periplasm) | L-Malate [extracellular space] <=> L-Malate [periplasm] | several | - | - | -
Methanol transport via diffusion (extracellular to periplasm) | Methanol [extracellular space] <=> Methanol [periplasm] | several | - | G_PA_s0001 [PA_s0001] | -
Magnesium (Mg+2) transport via diffusion (extracellular to periplasm) | Magnesium [extracellular space] <=> Magnesium [periplasm] | several | - | - | -
Manganese (Mn+2) transport via diffusion (extracellular to periplasm) | Mn2+ [extracellular space] <=> Mn2+ [periplasm] | several | - | - | -
Molybdate transport via diffusion (extracellular to periplasm) | Molybdate [extracellular space] <=> Molybdate [periplasm] | several | - | - | -
Methanesulfonate transport via diffusion (extracellular to periplasm) | Methanesulfonate [extracellular space] <=> Methanesulfonate [periplasm] | several | - | G_PA14_03800 [IH404_27240] | -
Sodium transport via diffusion (extracellular to periplasm) | Sodium [extracellular space] <=> Sodium [periplasm] | several | - | - | -
Ammonia transport via diffusion (extracellular to periplasm) | Ammonium [extracellular space] <=> Ammonium [periplasm] | several | - | - | -
Nickel transport via diffusion (extracellular to periplasm) | Nickel [extracellular space] <=> Nickel [periplasm] | several | - | - | -
Nitrite transport via diffusion (extracellular to periplasm) | Nitrite [extracellular space] <=> Nitrite [periplasm] | several | - | - | -
Nitric oxide transport via diffusion (extracellular to periplasm) | Nitric oxide [extracellular space] <=> Nitric oxide [periplasm] | several | - | - | -
Oxaloacetate transport via diffusion extracellular to periplasm | Oxaloacetate [extracellular space] <=> Oxaloacetate [periplasm] | several | 5.3.2.2 | - | -
Orotate transport via diffusion (extracellular to periplasm) | Orotate [extracellular space] <=> Orotate [periplasm] | several | - | - | -
L-phenylalanine transport via diffusion (extracellular to periplasm) | L-Phenylalanine [extracellular space] <=> L-Phenylalanine [periplasm] | several | - | - | -
Phosphate transport via diffusion (extracellular to periplasm) | Phosphate [extracellular space] <=> Phosphate [periplasm] | several | - | G_PA14_21620 [PA14_21620] | -
Propionate transport via diffusion | Propionate (n-C3:0) [extracellular space] <=> Propionate (n-C3:0) [periplasm] | several | - | - | -
3-phenylpropionate transport via diffusion (extracellular to periplasm) | Phenylpropanoate [extracellular space] <=> Phenylpropanoate [periplasm] | several | - | - | -
Phosphonate transport via diffusion (extracellular to periplasm) | Phosphonate [extracellular space] <=> Phosphonate [periplasm] | several | - | - | -
Pyruvate transport via diffusion (extracellular to periplasm) | Pyruvate [extracellular space] <=> Pyruvate [periplasm] | several | - | - | -
Ribose transport via diffusion (extracellular to periplasm) | D-Ribose [extracellular space] <=> D-Ribose [periplasm] | several | - | - | -
Sulfite transport via diffusion (extracellular to periplasm) | Sulfite [extracellular space] <=> Sulfite [periplasm] | several | - | - | -
Sulfate transport via diffusion (extracellular to periplasm) | Sulfate [extracellular space] <=> Sulfate [periplasm] | several | - | - | -
Succinate transport via diffusion (extracellular to periplasm) | Succinate [extracellular space] <=> Succinate [periplasm] | several | - | - | -
Sulfoaceate transport via diffusion (extracellular to periplasm) | Sulfoacetate [extracellular space] <=> Sulfoacetate [periplasm] | several | - | G_PA14_03800 [IH404_27240] | -
D-tartrate transport via diffusion (extracellular to periplasm) | D-tartrate [extracellular space] <=> D-tartrate [periplasm] | several | - | - | -
Taurine transport via diffusion (extracellular to periplasm) | Taurine [extracellular space] <=> Taurine [periplasm] | several | - | G_PA14_03800 [IH404_27240] | -
L-tryptophan transport via diffusion (extracellular to periplasm) | L-Tryptophan [extracellular space] <=> L-Tryptophan [periplasm] | several | - | - | -
Thiosulfate transport via diffusion (extracellular to periplasm) | Thiosulfate [extracellular space] <=> Thiosulfate [periplasm] | several | - | - | -
Tetracycline transport via diffusion (extracellular to periplasm) | Tetracycline [extracellular space] <=> Tetracycline [periplasm] | several | - | - | -
L-tyrosine transport via diffusion (extracellular to periplasm) | L-Tyrosine [extracellular space] <=> L-Tyrosine [periplasm] | several | 3.4.21.- | G_PA14_32270 [IH404_04360] | -
Urea transport via diffusion (extracellular to periplasm) | Urea [extracellular space] <=> Urea [periplasm] | several | - | - | -
L-valine transport via diffusion (extracellular to periplasm) | L-Valine [extracellular space] <=> L-Valine [periplasm] | several | - | - | -
Xanthine transport via diffusion (extracellular to periplasm) | Xanthine [extracellular space] <=> Xanthine [periplasm] | several | - | - | -
Zinc (Zn+2) transport via diffusion (extracellular to periplasm) | Zinc [extracellular space] <=> Zinc [periplasm] | several | - | - | -
L-asparagine transport via diffusion (extracellular to periplasm) | L-Asparagine [extracellular space] <=> L-Asparagine [periplasm] | several | - | - | -
Arsenite transport via diffusion (extracellular to periplasm) | Arsenite [extracellular space] <=> Arsenite [periplasm] | several | - | - | -
L-glutamine transport via diffusion (extracellular to periplasm) | L-Glutamine [extracellular space] <=> L-Glutamine [periplasm] | several | - | - | -
D-Malate transport via diffusion (extracellular to periplasm) | D-Malate [extracellular space] <=> D-Malate [periplasm] | several | - | - | -
Deoxyinosine transport via diffusion (extracellular to periplasm) | Deoxyinosine [extracellular space] <=> Deoxyinosine [periplasm] | several | - | - | -
Cytidine transport via diffusion (extracellular to periplasm) | Cytidine [extracellular space] <=> Cytidine [periplasm] | several | - | - | -
Thiamine transport via diffusion (extracellular to periplasm) | Thiamin [extracellular space] <=> Thiamin [periplasm] | several | - | - | -
Deoxyguanosine transport via diffusion (extracellular to periplasm) | Deoxyguanosine [extracellular space] <=> Deoxyguanosine [periplasm] | several | - | - | -
L-ascorbate transport via diffusion (extracellular to periplasm) | L-Ascorbate [extracellular space] <=> L-Ascorbate [periplasm] | several | - | - | -
D-gluconate transport via diffusion (extracellular to periplasm) | D-Gluconate [extracellular space] <=> D-Gluconate [periplasm] | several | - | - | -
H2s transport via diffusion (extracellular to periplasm) | Hydrogen sulfide [extracellular space] <=> Hydrogen sulfide [periplasm] | several | - | - | -
L-methionine transport via diffusion (extracellular to periplasm) | L-Methionine [extracellular space] <=> L-Methionine [periplasm] | several | - | - | -
Uracil transport via diffusion (extracellular to periplasm) | Uracil [extracellular space] <=> Uracil [periplasm] | several | - | - | -
Shikimate transport via diffusion (extracellular to periplasm) | Shikimate [extracellular space] <=> Shikimate [periplasm] | several | - | - | -
D-methionine transport via diffusion (extracellular to periplasm) | D-Methionine [extracellular space] <=> D-Methionine [periplasm] | several | - | - | -
Oxygen transport via diffusion (extracellular to periplasm) | O2 [extracellular space] <=> O2 [periplasm] | several | - | G_PA_s0001 [PA_s0001] | -
L-serine transport via diffusion (extracellular to periplasm) | L-Serine [extracellular space] <=> L-Serine [periplasm] | several | - | - | -
Ornithine transport via diffusion (extracellular to periplasm) | Ornithine [extracellular space] <=> Ornithine [periplasm] | several | - | - | -
Butyrate transport via diffusion (extracellular to periplasm) | Butyrate (n-C4:0) [extracellular space] <=> Butyrate (n-C4:0) [periplasm] | several | - | - | -
Glycerol-3-phosphate transport via diffusion (extracellular to periplasm) | Glycerol 3-phosphate [extracellular space] <=> Glycerol 3-phosphate [periplasm] | several | - | G_PA14_69130 [IH404_27395] | -
D-Alanine transport via diffusion (extracellular to periplasm) | D-Alanine [extracellular space] <=> D-Alanine [periplasm] | several | - | - | -
Nitrate transport via diffusion (extracellular to periplasm) | Nitrate [extracellular space] <=> Nitrate [periplasm] | several | - | - | -
Glycolate transport via diffusion (extracellular to periplasm) | Glycolate [periplasm] => Glycolate [extracellular space] | several | - | - | -
Hydrogen peroxide transport via diffusion (external) | H2O2 [extracellular space] <=> Hydrogen peroxide [periplasm] | several | - | - | -
Tyramine transport via diffusion (extracellular to periplasm) | Tyramine [extracellular space] <=> Tyramine [periplasm] | several | - | - | -
Acetoacetate transport via diffusion (extracellular to periplasm) | Acetoacetate [extracellular space] <=> Acetoacetate [periplasm] | several | - | - | -
Beta-alanine transport via diffusion (extracellular to periplasm) | Beta-Alanine [extracellular space] <=> Beta-Alanine [periplasm] | several | - | - | -
D-fructose transport via diffusion (extracellular to periplasm) | D-Fructose [extracellular space] <=> D-Fructose [periplasm] | several | - | G_PA14_23030 [IH404_22070] or G_PA14_23030 [IH404_22070] | -
Putrescine transport via diffusion (extracellular to periplasm) | Putrescine [extracellular space] <=> Putrescine [periplasm] | several | - | - | -
Spermidine transport via diffusion (extracellular to periplasm) | Spermidine [extracellular space] <=> Spermidine [periplasm] | several | - | - | -
Sucrose transport transport via diffusion (extracellular to periplasm) | Sucrose [extracellular space] <=> Sucrose [periplasm] | several | - | - | -